One subsystem of Path2Models BMID000000142668, a genome-scale metabolic model of Campylobacter jejuni subsp. jejuni (strain S3): 19 reactions and 13 genes.
The model assigns no subsystems; reactions are grouped by the KEGG pathway of their KEGG reaction, so a group may be only a fragment of its pathway. Arrows are two-way because the pipeline did not curate directions.

reaction | equation | compartment | EC | gene rule | PMID
CDP-diacylglycerol:L-serine 3-phosphatidyltransferase | H(+) + CMP + 3-sn-phosphatidyl-L-serine ⇌ a CDP-diacylglycerol + L-serine | intracellular | 2.7.8.8 | CJS3_1161 | -
CTP:phosphatidate cytidyltransferase | H(+) + diphosphate(3-) + a CDP-diacylglycerol ⇌ H(+) + a 1,2-diacylglycerol-3-phosphate + CTP(3-) | intracellular | 2.7.7.41 | CJS3_1442 | -
acyl-CoA:1-acyl-sn-glycerol-3-phosphate 2-O-acyltransferase | a 1,2-diacylglycerol-3-phosphate + CoA ⇌ 1-acyl-sn-glycerol 3-phosphate + acyl-CoA | intracellular | 2.3.1.51 | CJS3_0509 | -
acyl-CoA:sn-glycerol-3-phosphate 1-O-acyltransferase | CoA + 1-acyl-sn-glycerol 3-phosphate ⇌ acyl-CoA + sn-glycerol 3-phosphate(2-) | intracellular | 2.3.1.15 | CJS3_0315 or CJS3_0348 | -
sn-Glycerol-3-phosphate:NAD+ 2-oxidoreductase | H(+) + NADH(2-) + glycerone phosphate ⇌ sn-glycerol 3-phosphate(2-) + NAD(+) | intracellular | 1.1.1.261, 1.1.1.8, 1.1.1.94 | CJS3_1238 | -
sn-Glycerol-3-phosphate:NADP+ 2-oxidoreductase | H(+) + NADPH + glycerone phosphate ⇌ NADP(+) + sn-glycerol 3-phosphate(2-) | intracellular | 1.1.1.261, 1.1.1.94 | CJS3_1238 | -
Phosphatidylglycerophosphate phosphohydrolase | H2O + 3-(3-sn-phosphatidyl)-sn-glycerol 1-phosphate ⇌ sn-glycerol 3-phosphate(2-) + phosphate | intracellular | 3.1.3.27 | CJS3_1691 | -
CDP-diacylglycerol:sn-glycerol-3-phosphate 3-phosphatidyltransferase | H(+) + CMP + 3-(3-sn-phosphatidyl)-sn-glycerol 1-phosphate ⇌ a CDP-diacylglycerol + sn-glycerol 3-phosphate(2-) | intracellular | 2.7.8.5 | CJS3_1114 | -
ATP:1,2-diacylglycerol 3-phosphotransferase | H(+) + a 1,2-diacylglycerol-3-phosphate + ADP ⇌ ATP + 1,2-diacyl-sn-glycerol | intracellular | 2.7.1.107 | CJS3_0247 | -
1,2-diacyl-sn-glycerol 3-phosphate phosphohydrolase | 1,2-diacyl-sn-glycerol + phosphate ⇌ a 1,2-diacylglycerol-3-phosphate + H2O | intracellular | 3.1.3.4, 3.1.3.81 | CJS3_0247 | -
CTP:1,2-diacyl-sn-glycerol 3-phosphotransferase | H(+) + a 1,2-diacylglycerol-3-phosphate + CDP ⇌ 1,2-diacyl-sn-glycerol + CTP(3-) | intracellular | 2.7.1.174 | CJS3_0247 | -
L-1-phosphatidylethanolamine:L-serine phosphatidyltransferase | ethanolamine + 3-sn-phosphatidyl-L-serine ⇌ sn-glycero-3-phosphoethanolamine zwitterion + L-serine | intracellular | 2.7.8.29 | CJS3_0891 or CJS3_1162 | -
Phosphatidylethanolamine 2-acylhydrolase | H2O + sn-glycero-3-phosphoethanolamine zwitterion ⇌ H(+) + fatty acid anion + 1-acyl-sn-glycero-3-phosphoethanolamine | intracellular | 3.1.1.4 | CJS3_1446 | -
Phosphatidylcholine 1-acylhydrolase | H(+) + 2-acylglycerophosphocholine + fatty acid anion ⇌ H(+) + a 1,2-diacyl-sn-glycero-3-phosphocholine + H2O | intracellular | 3.1.1.32 | CJS3_1446 | -
Phosphatidylcholine 2-acylhydrolase | H(+) + fatty acid anion + 1-acylglycerophosphocholine ⇌ H(+) + a 1,2-diacyl-sn-glycero-3-phosphocholine + H2O | intracellular | 3.1.1.4 | CJS3_1446 | -
Phosphatidylserine 1-acylhydrolase | H2O + 3-sn-phosphatidyl-L-serine ⇌ 2-acyl-sn-glycero-3-phosphoserine + fatty acid anion | intracellular | 3.1.1.32 | CJS3_1446 | -
Phosphatidylethanolamine 1-acylhydrolase | H2O + sn-glycero-3-phosphoethanolamine zwitterion ⇌ H(+) + fatty acid anion + 2-acyl-sn-glycero-3-phosphoethanolamine | intracellular | 3.1.1.32 | CJS3_1446 | -
2-Acyl-sn-glycero-3-phosphoethanolamine O-acyltransferase | 2-acyl-sn-glycero-3-phosphoethanolamine + acyl-[acyl-carrier protein] ⇌ sn-glycero-3-phosphoethanolamine zwitterion + holo-[acyl-carrier protein] | intracellular | 2.3.1.40 | CJS3_0980 | -
Phsophatidyl-L-serine carboxy-lyase | H(+) + 3-sn-phosphatidyl-L-serine ⇌ CO(2) + sn-glycero-3-phosphoethanolamine zwitterion | intracellular | 4.1.1.65 | CJS3_0891 or CJS3_1162 | -

Genes: CJS3_1161, CJS3_0509, CJS3_0315, CJS3_0348, CJS3_0247, CJS3_1446, CJS3_1238, CJS3_1691, CJS3_1442, CJS3_0891, CJS3_1162, CJS3_0980, CJS3_1114

Subsystem: Glycerophospholipid metabolism